Cardiolipin Biosynthesis CL(20:4(5Z,8Z,11Z,14Z)/18:0/20:4(5Z,8Z,11Z,14Z)/18:0) (SMP0079815, PW080831)

Organism: Bos taurus
Category: Metabolic

Summary
Cardiolipin (CL) is an important component of the inner mitochondrial membrane where it constitutes about 20% of the total lipid composition. It is essential for the optimal function of numerous enzymes that are involved in mitochondrial energy metabolism. (Wikipedia) Cardiolipin biosynthesis occurs mainly in the mitochondria, but there also exists an alternative synthesis route for CDP-diacylglycerol that takes place in the endoplasmic reticulum. This second route may supplement this pathway. All membrane-localized enzymes are coloured dark green in the image. First, dihydroxyacetone phosphate (or glycerone phosphate) from glycolysis is used by the cytosolic enzyme glycerol-3-phosphate dehydrogenase [NAD(+)] to synthesize sn-glycerol 3-phosphate. Second, the mitochondrial outer membrane enzyme glycerol-3-phosphate acyltransferase esterifies an acyl-group to the sn-1 position of sn-glycerol 3-phosphate to form 1-acyl-sn-glycerol 3-phosphate (lysophosphatidic acid or LPA). Third, the enzyme 1-acyl-sn-glycerol-3-phosphate acyltransferase converts LPA into phosphatidic acid (PA or 1,2-diacyl-sn-glycerol 3-phosphate) by esterifying an acyl-group to the sn-2 position of the glycerol backbone. PA is then transferred to the inner mitochondrial membrane to continue cardiolipin synthesis. Fourth, magnesium-dependent phosphatidate cytidylyltransferase catalyzes the conversion of PA into CDP-diacylglycerol. Fifth, CDP-diacylglycerol--glycerol-3-phosphate 3-phosphatidyltransferase synthesizes phosphatidylglycerophosphate (PGP). Sixth, phosphatidylglycerophosphatase and protein-tyrosine phosphatase dephosphorylates PGP to form phosphatidylglycerol (PG). Last, cardiolipin synthase catalyzes the synthesis of cardiolipin by transferring a phosphatidyl group from a second CDP-diacylglycerol to PG. It requires a divalent metal cation cofactor.

Steps
1. NADH + Dihydroxyacetone phosphate + Hydrogen Ion => NAD + Glycerol 3-phosphate; enzyme: Glycerol-3-phosphate dehydrogenase [NAD(+)], cytoplasmic (GPD1)
2. Arachidonyl-CoA + Glycerol 3-phosphate => Coenzyme A + LPA(20:4(5Z,8Z,11Z,14Z)/0:0); enzyme: Dihydroxyacetone phosphate acyltransferase (GNPAT)
3. Stearoyl-CoA + LPA(20:4(5Z,8Z,11Z,14Z)/0:0) => Coenzyme A + PA(20:4(5Z,8Z,11Z,14Z)/18:0); enzyme: 1-acyl-sn-glycerol-3-phosphate acyltransferase delta (AGPAT4)
4. Transport: PA(20:4(5Z,8Z,11Z,14Z)/18:0) [Mitochondrial Outer Membrane] => PA(20:4(5Z,8Z,11Z,14Z)/18:0) [Mitochondrial Inner Membrane]
5. Cytidine triphosphate + PA(20:4(5Z,8Z,11Z,14Z)/18:0) => CDP-DG(20:4(5Z,8Z,11Z,14Z)/18:0) + Pyrophosphate; enzyme: Phosphatidate cytidylyltransferase 2 (CDS2); EC 2.7.7.41
6. CDP-DG(20:4(5Z,8Z,11Z,14Z)/18:0) + Glycerol 3-phosphate => Cytidine monophosphate + PGP(20:4(5Z,8Z,11Z,14Z)/18:0); enzyme: CDP-diacylglycerol--glycerol-3-phosphate 3-phosphatidyltransferase, mitochondrial (PGS1); EC 2.7.8.5
7. Water + PGP(20:4(5Z,8Z,11Z,14Z)/18:0) => PG(20:4(5Z,8Z,11Z,14Z)/18:0) + Phosphate; enzyme: Protein tyrosine phosphatase, mitochondrial 1 (PTPMT1)
8. CDP-DG(20:4(5Z,8Z,11Z,14Z)/18:0) + PG(20:4(5Z,8Z,11Z,14Z)/18:0) => Cytidine monophosphate + CL(20:4(5Z,8Z,11Z,14Z)/18:0/20:4(5Z,8Z,11Z,14Z)/18:0); enzyme: CRLS1 protein (CRLS1)

Linked pathways
Glycolysis via Dihydroxyacetone phosphate

Proteins
Glycerol-3-phosphate dehydrogenase [NAD(+)], cytoplasmic (GPD1, Q5EA88); Phosphatidate cytidylyltransferase 2 (CDS2, A0JNC1); Dihydroxyacetone phosphate acyltransferase (GNPAT, A4IF87); CDP-diacylglycerol--glycerol-3-phosphate 3-phosphatidyltransferase, mitochondrial (PGS1, Q2KJ28); CRLS1 protein (CRLS1, A5PJS7); Protein tyrosine phosphatase, mitochondrial 1 (PTPMT1, Q2NKZ7); 1-acyl-sn-glycerol-3-phosphate acyltransferase delta (AGPAT4, Q5E9R2)

Metabolites
Arachidonyl-CoA; CDP-DG(20:4(5Z,8Z,11Z,14Z)/18:0); CL(20:4(5Z,8Z,11Z,14Z)/18:0/20:4(5Z,8Z,11Z,14Z)/18:0); Coenzyme A; Cytidine monophosphate; Cytidine triphosphate; Dihydroxyacetone phosphate; Glycerol 3-phosphate; Hydrogen Ion; LPA(20:4(5Z,8Z,11Z,14Z)/0:0); NAD; NADH; PA(20:4(5Z,8Z,11Z,14Z)/18:0); PG(20:4(5Z,8Z,11Z,14Z)/18:0); PGP(20:4(5Z,8Z,11Z,14Z)/18:0); Phosphate; Pyrophosphate; Stearoyl-CoA; Water